De Novo Triacylglycerol Biosynthesis TG(22:0/a-17:0/a-25:0) (SMP0109948, PW110991)

Organism: Bos taurus
Category: Metabolite Pathway / Metabolic
Propagated by homology from SMP0036408

Description:
A triglyceride (TG, triacylglycerol, TAG, or triacylglyceride) is an ester derived from glycerol and three fatty acids. Triglycerides are the main constituents of body fat in humans and other animals, as well as vegetable fat. They are also present in the blood to enable the bidirectional transference of adipose fat and blood glucose from the liver, and are a major component of human skin oils (Wikipedia). De novo biosynthesis of triglycerides is also known as the phosphatidic acid pathway, and it is mainly associated with the liver and adipose tissue. All membrane-localized enzymes are coloured dark green in the image. First, dihydroxyacetone phosphate (or glycerone phosphate) from glycolysis is used by the cytosolic enzyme glycerol-3-phosphate dehydrogenase [NAD(+)] to synthesize sn-glycerol 3-phosphate. Second, the mitochondrial outer membrane enzyme glycerol-3-phosphate acyltransferase esterifies an acyl-group to the sn-1 position of sn-glycerol 3-phosphate to form 1-acyl-sn-glycerol 3-phosphate (lysophosphatidic acid or LPA). The next three steps are localized to the endoplasmic reticulum membrane. The enzyme 1-acyl-sn-glycerol-3-phosphate acyltransferase converts LPA into phosphatidic acid (1,2-diacyl-sn-glycerol 3-phosphate) by esterifying an acyl-group to the sn-2 position of the glycerol backbone. Next, magnesium-dependent phosphatidate phosphatase catalyzes the conversion of phosphatidic acid into diacylglycerol. Last, the enzyme diacylglycerol O-acyltransferase synthesizes triacylglycerol from diacylglycerol and a fatty acyl-CoA.

Steps:
1. NADH + Dihydroxyacetone phosphate + Hydrogen Ion => NAD + Glycerol 3-phosphate; enzyme: Glycerol-3-phosphate dehydrogenase [NAD(+)], cytoplasmic (GPD1)
2. Docosanoyl-CoA + Glycerol 3-phosphate => Coenzyme A + LPA(22:0/0:0); enzyme: Dihydroxyacetone phosphate acyltransferase (GNPAT)
3. Transport: LPA(22:0/0:0) [Mitochondrial Outer Membrane] => LPA(22:0/0:0) [Endoplasmic Reticulum Membrane]
4. Anteisoheptadecanoyl-CoA + LPA(22:0/0:0) => Coenzyme A + PA(22:0/a-17:0); enzyme: 1-acyl-sn-glycerol-3-phosphate acyltransferase alpha (AGPAT1)
5. Water + PA(22:0/a-17:0) => DG(22:0/a-17:0/0:0) + Phosphate; enzyme: Lipin 1 (LPIN1)
6. Anteisopentacosanoyl-CoA + DG(22:0/a-17:0/0:0) => Coenzyme A + TG(22:0/a-17:0/a-25:0); enzyme: Diacylglycerol O-acyltransferase 1 (DGAT1)

Linked pathways:
Glycolysis via Dihydroxyacetone phosphate

Proteins:
Glycerol-3-phosphate dehydrogenase [NAD(+)], cytoplasmic (GPD1, Q5EA88); Dihydroxyacetone phosphate acyltransferase (GNPAT, A4IF87); Lipin 1 (LPIN1, E1BPE8); Diacylglycerol O-acyltransferase 1 (DGAT1, Q8MK44); 1-acyl-sn-glycerol-3-phosphate acyltransferase alpha (AGPAT1, Q95JH2)

Metabolites:
Anteisoheptadecanoyl-CoA; Anteisopentacosanoyl-CoA; Coenzyme A; DG(22:0/a-17:0/0:0); Dihydroxyacetone phosphate; Docosanoyl-CoA; Glycerol 3-phosphate; Hydrogen Ion; LPA(22:0/0:0); NAD; NADH; PA(22:0/a-17:0); Phosphate; TG(22:0/a-17:0/a-25:0); Water

References:
PMID 8944226, PMID 16305752, PMID 11860120, PMID 19393038, PMID 11827942, PMID 12077321